Novobiocin biosynthesis - Serratia sp. NGAS9
KEGG pathway sern00401
Organism: Serratia sp. NGAS9 (Prokaryotes > Bacteria > Enterobacteria > Serratia)
The steps and any description are KEGG's general ones. This genome's genes are matched to them by orthology.
Only part of this genome's gene assignments is listed here.
Class: Metabolism > Biosynthesis of other secondary metabolites

Reactions
* L-Tyrosine <=> 3-(4-Hydroxyphenyl)pyruvate. L-Tyrosine + 2-Oxoglutarate <=> 3-(4-Hydroxyphenyl)pyruvate + L-Glutamate (R00734, EC 2.6.1.9). Catalysed by histidinol-phosphate aminotransferase: hisC (GUC32_07645).
* Prephenate => 3-(4-Hydroxyphenyl)pyruvate. Prephenate + NAD+ <=> 3-(4-Hydroxyphenyl)pyruvate + CO2 + NADH + H+ (R01728, EC 1.3.1.12). Catalysed by chorismate mutase / prephenate dehydrogenase: tyrA (GUC32_03975).
